AGORA2 Streptococcus agalactiae BSU450: Vitamin B6 metabolism
Organism: Streptococcus agalactiae BSU450
6 reactions and 5 genes.

reaction | equation | compartment | EC | gene rule | PMID
PLPS: Pyridoxine biosynthesis glutamine amidotransferase | Glyceraldehyde 3-phosphate + L-glutamine + D-ribulose 5-phosphate(2-) → L-glutamate + 3 H2O + H+ + phosphate + Pyridoxal 5-phosphate | cytosol | 2.4.2.- | - | -
OHPBAT: O-Phospho-4-hydroxy-L-threonine:2-oxoglutarate aminotransferase | L-glutamate + 2-Oxo-3-hydroxy-4-phosphobutanoate ⇌ 2-Oxoglutarate + O-Phospho-4-hydroxy-L-threonine | cytosol | 2.6.1.52 | 1154825.3.1490.peg | -
4HTHRS: 4-Hydroxy-L-threonine synthase | H2O + O-Phospho-4-hydroxy-L-threonine → 4-Hydroxy-L-threonine + phosphate | cytosol | 4.2.3.1 | SAG0094_RS115140 or WP_001029137.1 | -
PYDAMK: Pyridoxamine Kinase | ATP + Pyridoxamine → ADP + H+ + Pyridoxamine 5-phosphate | cytosol | 2.7.1.35 | SAG0094_RS119610 or WP_001220328.1 | -
PYDXK: Pyridoxal Kinase | ATP + Pyridoxal → ADP + H+ + Pyridoxal 5-phosphate | cytosol | 2.7.1.35 | SAG0094_RS119610 or WP_001220328.1 | -
PYDXNK: Pyridoxine Kinase | ATP + Pyridoxine → ADP + H+ + Pyridoxine 5-phosphate | cytosol | 2.7.1.35 | WP_001220328.1 or SAG0094_RS119610 | -

Genes: SAG0094_RS115140, WP_001029137.1, 1154825.3.1490.peg, SAG0094_RS119610, WP_001220328.1